AGORA2 Escherichia coli KTE82: Inositol phosphate metabolism
Organism: Escherichia coli KTE82
13 reactions and 11 genes.

reaction | equation | compartment | EC | gene rule | PMID
1-Phosphatidyl-1D-Myo-Inositol-3, 4-Bisphosphate 4-Phosphohydrolase | H2O + 1-phosphatidyl-1D-myo-inositol 3,4-bisphosphate(5-) -> 1-phosphatidyl-1D-myo-inositol 3-phosphate(3-) + phosphate | cytosol | 3.1.3.66 | WGM_RS01870 | -
Phosphatidylinositol-3, 4, 5-Trisphosphate 3-Phosphatase | H2O + 1-phosphatidyl-1D-myo-inositol 3,4-bisphosphate(5-) -> 1-phosphatidyl-1D-myo-inositol 4-phosphate(3-) + phosphate | cytosol | 3.1.3.67 | WP_050557427.1 | -
ATP:1-phosphatidyl-1D-myo-inositol-4-phosphate 5-phosphotransferase | ATP + 1-phosphatidyl-1D-myo-inositol 4-phosphate(3-) <-> ADP + H+ + phosphatidylinositol 4,5-bisphosphate | cytosol | - | WP_000818618.1 or WP_000193393.1 | -
Phosphatidylinositol-3,4,5-trisphosphate 3-phosphohydrolase | H2O + 1-phosphatidyl-1D-myo-inositol 3,4,5-trisphosphate(7-) <-> phosphatidylinositol 4,5-bisphosphate + phosphate | cytosol | - | WP_000949103.1 | -
Inositol-1, 3-Bisphosphate 3-Phosphatase | H2O + 1D-myo-Inositol 1,3-bisphosphate -> 1D-myo-inositol 1-phosphate(2-) + phosphate | cytosol | 3.1.3.64 | WP_050557427.1 | -
Myo-Inositol 1-Phosphatase | H2O + 1D-myo-inositol 1-phosphate(2-) -> myo-inositol + phosphate | cytosol | 3.1.3.25 | WGM_RS10225 | -
Inositol-1, 4, 5-Trisphosphate 3-Kinase | ATP + 1D-myo-inositol 1,4,5-trisphosphate(6-) -> ADP + H+ + 1D-myo-inositol 1,3,4,5-tetrakisphosphate(8-) | cytosol | - | WP_000570555.1 or WGM_RS19285 | -
Inositol-1, 3, 4, 5-Trisphosphate 5-Phosphatase | H2O + 1D-myo-inositol 1,3,4,5-tetrakisphosphate(8-) -> 1D-myo-inositol 1,3,4-trisphosphate(6-) + phosphate | cytosol | - | WP_000589436.1 | -
Inositol-1, 4, 5-Trisphosphate 5-Phosphatase | H2O + 1D-myo-inositol 1,4,5-trisphosphate(6-) -> (1R,2R,3R,4R,5R,6S)-2,3,5,6-tetrahydroxy-4-(phosphonatooxy)cyclohexyl phosphate + phosphate | cytosol | - | WP_000589436.1 | -
Inositol-3, 4-Bisphosphate 4-Phosphatase | H2O + 1D-myo-Inositol 3,4-bisphosphate -> 1D-myo-inositol 3-phosphate(2-) + phosphate | cytosol | 3.1.3.66 | WGM_RS01870 | -
Myo-Inositol 3-Phosphatase | H2O + 1D-myo-inositol 3-phosphate(2-) -> myo-inositol + phosphate | cytosol | 3.1.3.25 | WGM_RS10225 | -
Myo-Inositol 4-Phosphatase | H2O + 1D-myo-inositol 4-phosphate(2-) -> myo-inositol + phosphate | cytosol | 3.1.3.25 | WGM_RS10225 | -
myo-Inositol-hexakisphosphate 6-phosphohydrolase | H2O + myo-inositol hexakisphosphate(12-) <-> myo-inositol 1,3,4,5,6-pentakisphosphate(10-) + phosphate | cytosol | - | WP_001132956.1 or WGM_RS24695 | -